Fatty acid degradation in an organism that the file does not name
Subsystem of Halo_GEM_v2 (Halo-GEM), a genome-scale metabolic model of an organism that the file does not name. It holds 5 reactions and 7 genes.

- ATP + Acyl-carrier protein + Long-chain fatty acid ⇌ AMP + Long-chain acyl-[acyl-carrier protein] + Diphosphate in the cytosol. long-chain-fatty-acid:[acyl-carrier-protein] ligase (AMP-forming) (EC 6.2.1.20), encoded by TD01GL000828.
- FAD + glutaryl-CoA → CO2 + Crotonoyl-CoA + FADH2 in the cytosol. glutaryl-CoA:electron-transfer flavoprotein 2,3-oxidoreductase (decarboxylating) (EC 1.3.8.6), encoded by TD01GL000715.
- Fatty acid + [Reduced NADPH---hemoprotein reductase] + O2 → [Oxidized NADPH---hemoprotein reductase] + alpha-Hydroxy fatty acid + H2O in the cytosol. Fatty acid,reduced-flaboprotein:oxygen oxidoreductase (RH-hydroxylating or -epoxidizing) (EC 1.14.14.1), encoded by TD01GL000474.
- decanoyl-CoA + FAD ⇌ FADH2 + Trans-Dec-2-enoyl-CoA in the cytosol. decanoyl-CoA:electron-transfer flavoprotein 2,3-oxidoreductase (EC 1.3.3.6, 1.3.8.7, 1.3.8.8, 1.3.99.-), encoded by TD01GL001317 or TD01GL002195 or TD01GL002124.
- cis,cis-3,6-Dodecadienoyl-CoA ⇌ trans,cis-Lauro-2,6-dienoyl-CoA in the cytosol. cis,cis-3,6-Dodecadienoyl-CoA delta3-cis-delta2-trans-isomerase (EC 5.3.3.8), encoded by TD01GL001327.

Genes: TD01GL000828, TD01GL000715, TD01GL000474, TD01GL001317, TD01GL002195, TD01GL002124, TD01GL001327